# Biosynthesis of secondary metabolites - Bacillus arachidis (part 3 of 3)
KEGG pathway bard01110
Organism: Bacillus arachidis (Prokaryotes > Bacteria > Bacilli > Bacillus)
The steps and any description are KEGG's general ones. This genome's genes are matched to them by orthology.
Only part of this genome's gene assignments is listed here.

Further reactions
Links D-Glyceraldehyde and D-Glycerate. D-Glyceraldehyde + NAD+ + H2O <=> D-Glycerate + NADH + H+ (R01752, EC 1.2.1.3). Catalysed by aldehyde dehydrogenase (NAD+): QRY57_08215, QRY57_16245, QRY57_17495, QRY57_23625.
Links Triacylglycerol and 1,2-Diacyl-sn-glycerol. Triacylglycerol + H2O <=> 1,2-Diacyl-sn-glycerol + Fatty acid (R02250, EC 3.1.1.3). Catalysed by triacylglycerol lipase: QRY57_00545, QRY57_23905.
CDP-diacylglycerol <=> Phosphatidylserine. CDP-diacylglycerol + L-Serine <=> CMP + Phosphatidylserine (R01800, EC 2.7.8.8). Catalysed by CDP-diacylglycerol---serine O-phosphatidyltransferase: pssA (QRY57_08850), pssA (QRY57_14605), pssA (QRY57_17345).
Phosphatidylserine <=> Phosphatidylethanolamine. Phosphatidylserine <=> Phosphatidylethanolamine + CO2 (R02055, EC 4.1.1.65). Catalysed by phosphatidylserine decarboxylase: QRY57_21435.
Phosphatidate <=> CDP-diacylglycerol. CTP + Phosphatidate <=> Diphosphate + CDP-diacylglycerol (R01799, EC 2.7.7.41). Catalysed by phosphatidate cytidylyltransferase: QRY57_18880.
Phosphatidate <=> 1-Acyl-sn-glycerol 3-phosphate. Phosphatidate + CoA <=> 1-Acyl-sn-glycerol 3-phosphate + Acyl-CoA (R02241, EC 2.3.1.51). Catalysed by 1-acyl-sn-glycerol-3-phosphate acyltransferase: QRY57_02765, QRY57_12525.
Phosphatidylcholine <=> 1,2-Diacyl-sn-glycerol. Phosphatidylcholine + H2O <=> 1,2-Diacyl-sn-glycerol + Choline phosphate (R01312, EC 3.1.4.3). Catalysed by phospholipase C: cerA (QRY57_05170), QRY57_06820, QRY57_14455.
1,2-Diacyl-sn-glycerol <=> Phosphatidate. ATP + 1,2-Diacyl-sn-glycerol <=> ADP + Phosphatidate (R02240, EC 2.7.1.107). Catalysed by diacylglycerol kinase (ATP): QRY57_03515.
Phosphatidylethanolamine <=> 1,2-Diacyl-sn-glycerol. Phosphatidylethanolamine + H2O <=> 1,2-Diacyl-sn-glycerol + Ethanolamine phosphate (R02052, EC 3.1.4.3). Catalysed by phospholipase C: cerA, QRY57_06820, QRY57_14455.
ADP <=> ATP. ATP + NDP <=> ADP + Nucleoside triphosphate (R00331, EC 2.7.4.6). Catalysed by nucleoside-diphosphate kinase: ndk (QRY57_09350).
L-Ornithine <=> L-Glutamate 5-semialdehyde. L-Ornithine + 2-Oxoglutarate <=> L-Glutamate 5-semialdehyde + L-Glutamate (R00667, EC 2.6.1.13). Catalysed by ornithine--oxo-acid transaminase: rocD (QRY57_07400).
L-Glutamate 5-semialdehyde <=> L-Glutamyl 5-phosphate. L-Glutamate 5-semialdehyde + Orthophosphate + NADP+ <=> L-Glutamyl 5-phosphate + NADPH + H+ (R03313, EC 1.2.1.41). Catalysed by glutamate-5-semialdehyde dehydrogenase: QRY57_16210.
N-Acetyl-L-glutamate 5-semialdehyde <=> N-Acetyl-L-glutamate 5-phosphate. N-Acetyl-L-glutamate 5-semialdehyde + Orthophosphate + NADP+ <=> N-Acetyl-L-glutamate 5-phosphate + NADPH + H+ (R03443, EC 1.2.1.38). Catalysed by N-acetyl-gamma-glutamyl-phosphate reductase: argC (QRY57_20455).
S-Adenosylmethioninamine + Putrescine <=> Spermidine. S-Adenosylmethioninamine + Putrescine <=> 5'-Methylthioadenosine + Spermidine (R01920, EC 2.5.1.16). Catalysed by spermidine synthase: speE (QRY57_26365).
sn-Glycerol 3-phosphate <=> Glycerone phosphate. sn-Glycerol 3-phosphate + NAD+ <=> Glycerone phosphate + NADH + H+ (R00842, EC 1.1.1.94). Catalysed by glycerol-3-phosphate dehydrogenase (NAD(P)+): QRY57_09300, QRY57_25910.
sn-Glycerol 3-phosphate <=> Glycerone phosphate. sn-Glycerol 3-phosphate + NADP+ <=> Glycerone phosphate + NADPH + H+ (R00844, EC 1.1.1.94). Catalysed by glycerol-3-phosphate dehydrogenase (NAD(P)+): QRY57_09300, QRY57_25910.
sn-Glycerol 3-phosphate <=> Glycerone phosphate. sn-Glycerol 3-phosphate + FAD <=> Glycerone phosphate + FADH2 (R00848, EC 1.1.5.3). Catalysed by glycerol-3-phosphate dehydrogenase: glpD (QRY57_06955).
sn-Glycerol 3-phosphate <=> 1-Acyl-sn-glycerol 3-phosphate. Acyl phosphate + sn-Glycerol 3-phosphate <=> 1-Acyl-sn-glycerol 3-phosphate + Orthophosphate (R12241, EC 2.3.1.275). Catalysed by acyl phosphate:glycerol-3-phosphate acyltransferase: plsY (QRY57_15515), plsY (QRY57_17675).
D-Ribulose 5-phosphate <=> D-Xylulose 5-phosphate (R01529, EC 5.1.3.1). Catalysed by ribulose-phosphate 3-epimerase: rpe (QRY57_19075).
2-Polyprenyl-6-methoxy-1,4-benzoquinone <=> 2-Polyprenyl-3-methyl-6-methoxy-1,4-benzoquinone. 2-Polyprenyl-6-methoxy-1,4-benzoquinone + S-Adenosyl-L-methionine <=> 2-Polyprenyl-3-methyl-6-methoxy-1,4-benzoquinone + S-Adenosyl-L-homocysteine (R08774). Catalysed by demethylmenaquinone methyltransferase / 2-methoxy-6-polyprenyl-1,4-benzoquinol methylase: QRY57_09340.
D-Fructose 6-phosphate <=> D-Fructose 1,6-bisphosphate. ATP + D-Fructose 6-phosphate <=> ADP + D-Fructose 1,6-bisphosphate (R00756, EC 2.7.1.11). Catalysed by 6-phosphofructokinase 1: pfkA (QRY57_22615).
D-Fructose 1,6-bisphosphate <=> Glycerone phosphate + D-Glyceraldehyde 3-phosphate (R01068, EC 4.1.2.13). Catalysed by fructose-bisphosphate aldolase, class II: QRY57_26210.
D-Glyceraldehyde 3-phosphate <=> Glycerone phosphate (R01015, EC 5.3.1.1). Catalysed by triosephosphate isomerase (TIM): tpiA (QRY57_25085).
D-Glyceraldehyde 3-phosphate <=> 3-Phospho-D-glyceroyl phosphate. D-Glyceraldehyde 3-phosphate + Orthophosphate + NAD+ <=> 3-Phospho-D-glyceroyl phosphate + NADH + H+ (R01061, EC 1.2.1.12, 1.2.1.59). Catalysed by glyceraldehyde 3-phosphate dehydrogenase (phosphorylating): gap (QRY57_25095); glyceraldehyde-3-phosphate dehydrogenase (NAD(P)+) (phosphorylating): QRY57_22530.
D-Glyceraldehyde 3-phosphate <=> 3-Phospho-D-glyceroyl phosphate. D-Glyceraldehyde 3-phosphate + Orthophosphate + NADP+ <=> 3-Phospho-D-glyceroyl phosphate + NADPH + H+ (R01063, EC 1.2.1.59). Catalysed by glyceraldehyde-3-phosphate dehydrogenase (NAD(P)+) (phosphorylating): QRY57_22530.
D-Glyceraldehyde 3-phosphate + D-Fructose 6-phosphate <=> D-Erythrose 4-phosphate + D-Xylulose 5-phosphate. D-Fructose 6-phosphate + D-Glyceraldehyde 3-phosphate <=> D-Erythrose 4-phosphate + D-Xylulose 5-phosphate (R01067, EC 2.2.1.1). Catalysed by transketolase: tkt (QRY57_18175).
D-Glyceraldehyde 3-phosphate + Sedoheptulose 7-phosphate <=> D-Xylulose 5-phosphate + D-Ribose 5-phosphate. Sedoheptulose 7-phosphate + D-Glyceraldehyde 3-phosphate <=> D-Ribose 5-phosphate + D-Xylulose 5-phosphate (R01641, EC 2.2.1.1). Catalysed by transketolase: tkt.
D-Ribose 5-phosphate <=> 5-Phospho-alpha-D-ribose 1-diphosphate. ATP + D-Ribose 5-phosphate <=> AMP + 5-Phospho-alpha-D-ribose 1-diphosphate (R01049, EC 2.7.6.1). Catalysed by ribose-phosphate pyrophosphokinase: QRY57_01930.
D-Ribose 5-phosphate <=> D-Ribulose 5-phosphate (R01056, EC 5.3.1.6). Catalysed by ribose 5-phosphate isomerase A: rpiA (QRY57_14195); ribose 5-phosphate isomerase B: rpiB (QRY57_26120).
D-Glyceraldehyde 3-phosphate + Sedoheptulose 7-phosphate <=> D-Erythrose 4-phosphate + D-Fructose 6-phosphate. Sedoheptulose 7-phosphate + D-Glyceraldehyde 3-phosphate <=> D-Erythrose 4-phosphate + D-Fructose 6-phosphate (R08575, EC 2.2.1.2). Catalysed by transaldolase: fsa (QRY57_05145).
D-Fructose 6-phosphate <=> D-Fructose 1,6-bisphosphate. D-Fructose 1,6-bisphosphate + H2O <=> D-Fructose 6-phosphate + Orthophosphate (R00762, EC 3.1.3.11). Catalysed by fructose-1,6-bisphosphatase II: glpX (QRY57_24490), glpX (QRY57_26200).
2-Oxoadipate <=> Glutaryl-CoA. 2-Oxoadipate + CoA + NAD+ <=> Glutaryl-CoA + CO2 + NADH + H+ (R01933, EC 1.2.1.-). Catalysed by dihydrolipoyl dehydrogenase: lpdA; 2-oxoglutarate dehydrogenase E2 component (dihydrolipoamide succinyltransferase): odhB.
Indole <=> L-Tryptophan. L-Serine + Indole <=> L-Tryptophan + H2O (R00674, EC 4.2.1.20). Catalysed by tryptophan synthase alpha chain: trpA; tryptophan synthase beta chain: trpB.
S-Adenosyl-L-methionine <=> S-Adenosylmethioninamine. S-Adenosyl-L-methionine + H+ <=> S-Adenosylmethioninamine + CO2 (R00178, EC 4.1.1.50). Catalysed by S-adenosylmethionine decarboxylase: speD (QRY57_13810), speH1 (QRY57_22525).
2,3,4,5-Tetrahydrodipicolinate <=> N-Acetyl-L-2-amino-6-oxopimelate. 2,3,4,5-Tetrahydrodipicolinate + Acetyl-CoA + H2O <=> N-Acetyl-L-2-amino-6-oxopimelate + CoA (R04364, EC 2.3.1.89). Catalysed by tetrahydrodipicolinate N-acetyltransferase: dapD (QRY57_19690).
L-Arginine <=> Urea + L-Ornithine. L-Arginine + H2O <=> L-Ornithine + Urea (R00551, EC 3.5.3.1). Catalysed by arginase: rocF (QRY57_02605).
L-Arginine <=> L-Citrulline. L-Arginine + H2O <=> L-Citrulline + Ammonia (R00552, EC 3.5.3.6). Catalysed by arginine deiminase: arcA (QRY57_03795).
L-Arginine <=> Agmatine. L-Arginine <=> Agmatine + CO2 (R00566, EC 4.1.1.19). Catalysed by arginine decarboxylase: QRY57_19580.
Agmatine <=> Putrescine. Agmatine + H2O <=> Putrescine + Urea (R01157, EC 3.5.3.11). Catalysed by agmatinase: speB (QRY57_10350), speB (QRY57_26360).
Prephenate <=> 3-(4-Hydroxyphenyl)pyruvate. Prephenate + NAD+ <=> 3-(4-Hydroxyphenyl)pyruvate + CO2 + NADH + H+ (R01728, EC 1.3.1.12). Catalysed by prephenate dehydrogenase: tyrA (QRY57_14795).
Isocitrate <=> Oxalosuccinate. Isocitrate + NADP+ <=> Oxalosuccinate + NADPH + H+ (R01899, EC 1.1.1.42). Catalysed by isocitrate dehydrogenase: icd (QRY57_22585).
Oxalosuccinate <=> 2-Oxoglutarate. Oxalosuccinate <=> 2-Oxoglutarate + CO2 (R00268, EC 1.1.1.42). Catalysed by isocitrate dehydrogenase: icd.
(S)-Malate <=> Oxaloacetate. (S)-Malate + Quinone <=> Oxaloacetate + Hydroquinone (R00361, EC 1.1.5.4). Catalysed by malate dehydrogenase (quinone): QRY57_16325.
(S)-Malate <=> Fumarate. (S)-Malate <=> Fumarate + H2O (R01082, EC 4.2.1.2). Catalysed by fumarate hydratase, class I: fumA (QRY57_04125); fumarate hydratase, class II: fumC (QRY57_10075).
D-Glucose 1-phosphate <=> alpha-D-Glucose 6-phosphate (R00959, EC 5.4.2.2). Catalysed by phosphoglucomutase: QRY57_24265.
alpha-D-Glucose 6-phosphate <=> beta-D-Glucose 6-phosphate (R02739, EC 5.3.1.9). Catalysed by glucose-6-phosphate isomerase: QRY57_24105.
beta-D-Glucose 6-phosphate <=> D-Glucono-1,5-lactone 6-phosphate. beta-D-Glucose 6-phosphate + NADP+ <=> D-Glucono-1,5-lactone 6-phosphate + NADPH + H+ (R02736, EC 1.1.1.363, 1.1.1.49). Catalysed by glucose-6-phosphate 1-dehydrogenase: zwf (QRY57_25315).
6-Phospho-D-gluconate <=> D-Ribulose 5-phosphate. 6-Phospho-D-gluconate + NADP+ <=> D-Ribulose 5-phosphate + CO2 + NADPH + H+ (R01528, EC 1.1.1.44). Catalysed by 6-phosphogluconate dehydrogenase: gndA (QRY57_25325).
6-Phospho-D-gluconate <=> D-Ribulose 5-phosphate. 6-Phospho-D-gluconate + NAD+ <=> D-Ribulose 5-phosphate + CO2 + NADH + H+ (R10221, EC 1.1.1.343). Catalysed by 6-phosphogluconate dehydrogenase: gndA.
beta-D-Glucose 6-phosphate <=> D-Glucono-1,5-lactone 6-phosphate. beta-D-Glucose 6-phosphate + NAD+ <=> D-Glucono-1,5-lactone 6-phosphate + NADH + H+ (R10907, EC 1.1.1.363). Catalysed by glucose-6-phosphate 1-dehydrogenase: zwf.
alpha-D-Glucose 6-phosphate <=> beta-D-Fructose 6-phosphate (R02740, EC 5.3.1.9). Catalysed by glucose-6-phosphate isomerase: QRY57_24105.
alpha-D-Glucose 6-phosphate <=> D-Fructose 6-phosphate (R13199, EC 5.3.1.9). Catalysed by glucose-6-phosphate isomerase: QRY57_24105.
D-Glucose 1-phosphate <=> D-Glucose 6-phosphate (R08639, EC 5.4.2.2). Catalysed by phosphoglucomutase: QRY57_24265.
D-Glucose 6-phosphate <=> D-Glucose. ATP + D-Glucose <=> ADP + D-Glucose 6-phosphate (R00299, EC 2.7.1.2). Catalysed by glucokinase: QRY57_21060.
D-Glucose 6-phosphate <=> D-Fructose 6-phosphate (R00771, EC 5.3.1.9). Catalysed by glucose-6-phosphate isomerase: QRY57_24105.
1D-myo-Inositol 3-phosphate <=> myo-Inositol. 1D-myo-Inositol 3-phosphate + H2O <=> myo-Inositol + Orthophosphate (R01187, EC 3.1.3.25). Catalysed by myo-inositol-1(or 4)-monophosphatase: QRY57_19560.
Starch <=> D-Glucose 1-phosphate. Starch + Orthophosphate <=> Amylose + D-Glucose 1-phosphate (R02111, EC 2.4.1.1). Catalysed by glycogen phosphorylase: QRY57_23920; pullulanase: pulA (QRY57_15890), pulA (QRY57_23125).
Starch <=> Maltose + Dextrin. Starch <=> Dextrin + Maltose (R02112, EC 3.2.1.133, 3.2.1.2). Catalysed by beta-amylase: QRY57_13160; cyclomaltodextrinase / maltogenic alpha-amylase / neopullulanase: QRY57_19850.
Maltodextrin <=> Maltose. Maltodextrin + H2O <=> Maltose (R11262, EC 3.2.1.133, 3.2.1.2). Catalysed by beta-amylase: QRY57_13160; cyclomaltodextrinase / maltogenic alpha-amylase / neopullulanase: QRY57_19850.
L-Homoserine <=> O-Succinyl-L-homoserine. Succinyl-CoA + L-Homoserine <=> CoA + O-Succinyl-L-homoserine (R01777, EC 2.3.1.46). Catalysed by homoserine O-acetyltransferase/O-succinyltransferase: QRY57_23285; homoserine O-succinyltransferase/O-acetyltransferase: metA (QRY57_26540).
O-Succinyl-L-homoserine <=> Succinate + L-Cystathionine. O-Succinyl-L-homoserine + L-Cysteine <=> L-Cystathionine + Succinate (R03260, EC 2.5.1.48). Catalysed by cystathionine gamma-synthase: QRY57_21030.
Succinate <=> Succinyl-CoA. ATP + Succinate + CoA <=> ADP + Orthophosphate + Succinyl-CoA (R00405, EC 6.2.1.5). Catalysed by succinyl-CoA synthetase alpha subunit: sucD (QRY57_18945); succinyl-CoA synthetase beta subunit: sucC (QRY57_18950).
Succinate <=> Fumarate. Quinone + Succinate <=> Hydroquinone + Fumarate (R02164, EC 1.3.5.1). Catalysed by succinate dehydrogenase flavoprotein subunit: sdhA (QRY57_22200); succinate dehydrogenase iron-sulfur subunit: sdhB (QRY57_22195); succinate dehydrogenase cytochrome b subunit: sdhC (QRY57_22205).
L-Threonine <=> 2-Oxobutanoate. L-Threonine <=> 2-Oxobutanoate + Ammonia (R00996, EC 4.3.1.19). Catalysed by threonine dehydratase: ilvA.
Penicillin <=> Penicilloic acid. Penicillin + H2O <=> Penicilloic acid (R06363, EC 3.5.2.6). Catalysed by beta-lactamase class A: bla (QRY57_16550).
Fe-coproporphyrin III <=> Coproporphyrin III. Fe-coproporphyrin III + 2 H+ <=> Coproporphyrin III + Fe2+ (R11329, EC 4.99.1.9). Catalysed by protoporphyrin/coproporphyrin ferrochelatase: hemH.
Aminofructose 6-phosphate <=> Iminoerythrose 4-phosphate. Aminofructose 6-phosphate + D-Ribose 5-phosphate <=> Iminoerythrose 4-phosphate + Sedoheptulose 7-phosphate (R06590, EC 2.2.1.1). Catalysed by transketolase: tkt.
AMP <=> ADP. ATP + AMP <=> 2 ADP (R00127, EC 2.7.4.3). Catalysed by adenylate kinase: QRY57_02420.
IMP <=> 1-(5'-Phosphoribosyl)-5-formamido-4-imidazolecarboxamide. IMP + H2O <=> 1-(5'-Phosphoribosyl)-5-formamido-4-imidazolecarboxamide (R01127, EC 3.5.4.10). Catalysed by phosphoribosylaminoimidazolecarboxamide formyltransferase / IMP cyclohydrolase: purH (QRY57_03350).
IMP <=> Xanthosine 5'-phosphate. IMP + NAD+ + H2O <=> Xanthosine 5'-phosphate + NADH + H+ (R01130, EC 1.1.1.205). Catalysed by IMP dehydrogenase: guaB (QRY57_01705).
Xanthosine 5'-phosphate <=> Xanthine. Xanthosine 5'-phosphate + Diphosphate <=> Xanthine + 5-Phospho-alpha-D-ribose 1-diphosphate (R02142, EC 2.4.2.22, 2.4.2.8). Catalysed by hypoxanthine phosphoribosyltransferase: hpt (QRY57_02010), hpt (QRY57_23765); xanthine phosphoribosyltransferase: QRY57_09625.
Xanthosine 5'-phosphate <=> Xanthosine. Xanthosine 5'-phosphate + H2O <=> Xanthosine + Orthophosphate (R02719, EC 3.1.3.5). Catalysed by 5'-nucleotidase: QRY57_08985, QRY57_20285, QRY57_24565.
Xanthosine <=> Xanthine. Xanthosine + H2O <=> Xanthine + D-Ribose (R02143, EC 3.2.2.1). Catalysed by purine nucleosidase: QRY57_01055, QRY57_17480.
Xanthosine <=> Xanthine. Xanthosine + Orthophosphate <=> Xanthine + alpha-D-Ribose 1-phosphate (R02297, EC 2.4.2.1). Catalysed by purine-nucleoside phosphorylase: QRY57_20215; purine-nucleoside phosphorylase: deoD (QRY57_09090).
L-Asparagine <=> L-Aspartate. ATP + L-Aspartate + Ammonia <=> AMP + Diphosphate + L-Asparagine (R00483, EC 6.3.1.1). Catalysed by aspartate--ammonia ligase: asnA (QRY57_10210).
L-Asparagine <=> L-Aspartate. L-Asparagine + H2O <=> L-Aspartate + Ammonia (R00485, EC 3.5.1.1). Catalysed by L-asparaginase: QRY57_09250.
Sulfate <=> Adenylyl sulfate. ATP + Sulfate <=> Diphosphate + Adenylyl sulfate (R00529, EC 2.7.7.4). Catalysed by sulfate adenylyltransferase: sat (QRY57_08880).
L-Asparagine <=> L-Aspartate. ATP + L-Aspartate + L-Glutamine + H2O <=> AMP + Diphosphate + L-Asparagine + L-Glutamate (R00578, EC 6.3.5.4). Catalysed by asparagine synthase (glutamine-hydrolysing): asnB (QRY57_07415), asnB (QRY57_12570), QRY57_25765.
N-Acetylornithine <=> L-Ornithine. N-Acetylornithine + H2O <=> Acetate + L-Ornithine (R00669, EC 3.5.1.16). Catalysed by acetylornithine deacetylase: QRY57_12760.
(S)-Lactate <=> Pyruvate. (S)-Lactate + NAD+ <=> Pyruvate + NADH + H+ (R00703, EC 1.1.1.27). Catalysed by L-lactate dehydrogenase: QRY57_10990, QRY57_23945, QRY57_24660.
Ethanol <=> Acetaldehyde. Ethanol + NAD+ <=> Acetaldehyde + NADH + H+ (R00754, EC 1.1.1.1). Catalysed by alcohol dehydrogenase: QRY57_12445; acetaldehyde dehydrogenase / alcohol dehydrogenase: adhE (QRY57_21560); alcohol dehydrogenase, propanol-preferring: adhP (QRY57_15690).
5-Phosphoribosylamine <=> 5-Phospho-alpha-D-ribose 1-diphosphate. 5-Phosphoribosylamine + Diphosphate + L-Glutamate <=> L-Glutamine + 5-Phospho-alpha-D-ribose 1-diphosphate + H2O (R01072, EC 2.4.2.14). Catalysed by amidophosphoribosyltransferase: purF (QRY57_03335).
L-Leucine <=> 4-Methyl-2-oxopentanoate. L-Leucine + H2O + NAD+ <=> 4-Methyl-2-oxopentanoate + Ammonia + NADH + H+ (R01088, EC 1.4.1.9). Catalysed by leucine dehydrogenase: QRY57_20625.
L-Leucine <=> 4-Methyl-2-oxopentanoate. L-Leucine + 2-Oxoglutarate <=> 4-Methyl-2-oxopentanoate + L-Glutamate (R01090, EC 2.6.1.42). Catalysed by branched-chain amino acid aminotransferase: ilvE.
Butanoyl-CoA <=> Crotonoyl-CoA. Butanoyl-CoA + FAD <=> FADH2 + Crotonoyl-CoA (R01175, EC 1.3.8.1, 1.3.8.7). Catalysed by butyryl-CoA dehydrogenase: acdA (QRY57_26240); acyl-CoA dehydrogenase: QRY57_23095.
alpha-D-Glucose <=> beta-D-Glucose (R01602, EC 5.1.3.3). Catalysed by aldose 1-epimerase: QRY57_23605.
beta-D-Glucose <=> beta-D-Glucose 6-phosphate. ATP + beta-D-Glucose <=> ADP + beta-D-Glucose 6-phosphate (R01600, EC 2.7.1.2). Catalysed by glucokinase: QRY57_21060.
Apo-[acyl-carrier protein] <=> Acyl-carrier protein. CoA + Apo-[acyl-carrier protein] <=> Adenosine 3',5'-bisphosphate + Acyl-carrier protein (R01625, EC 2.7.8.7). Catalysed by holo-[acyl-carrier protein] synthase: acpS (QRY57_02985).
alpha-D-Glucose <=> alpha-D-Glucose 6-phosphate. ATP + alpha-D-Glucose <=> ADP + alpha-D-Glucose 6-phosphate (R01786, EC 2.7.1.2). Catalysed by glucokinase: QRY57_21060.
N-Acetylornithine <=> N-Acetyl-L-glutamate 5-semialdehyde. N-Acetylornithine + 2-Oxoglutarate <=> N-Acetyl-L-glutamate 5-semialdehyde + L-Glutamate (R02283, EC 2.6.1.11). Catalysed by acetylornithine/N-succinyldiaminopimelate aminotransferase: QRY57_16510, QRY57_20440.
Prunasin <=> Mandelonitrile. Prunasin + H2O <=> Mandelonitrile + D-Glucose (R02558, EC 3.2.1.21). Catalysed by beta-glucosidase: QRY57_16500.
N6-Acetyl-LL-2,6-diaminoheptanedioate <=> LL-2,6-Diaminoheptanedioate. N6-Acetyl-LL-2,6-diaminoheptanedioate + H2O <=> Acetate + LL-2,6-Diaminoheptanedioate (R02733, EC 3.5.1.47). Catalysed by N-acetyldiaminopimelate deacetylase: QRY57_19685.
(R,R)-Butane-2,3-diol <=> (R)-Acetoin. (R,R)-Butane-2,3-diol + NAD+ <=> (R)-Acetoin + NADH + H+ (R02946, EC 1.1.1.4). Catalysed by (R,R)-butanediol dehydrogenase / meso-butanediol dehydrogenase / diacetyl reductase: bdhA (QRY57_05160).
Prunasin <=> Amygdalin. Prunasin + D-Glucose <=> Amygdalin + H2O (R02985, EC 3.2.1.21). Catalysed by beta-glucosidase: QRY57_16500.
(S)-3-Hydroxybutanoyl-CoA <=> Crotonoyl-CoA. (S)-3-Hydroxybutanoyl-CoA <=> Crotonoyl-CoA + H2O (R03026, EC 4.2.1.150). Catalysed by short-chain-enoyl-CoA hydratase: QRY57_10955, QRY57_13325.
(S)-2-Methylbutanoyl-CoA <=> 2-Methylbut-2-enoyl-CoA. (S)-2-Methylbutanoyl-CoA + Acceptor <=> 2-Methylbut-2-enoyl-CoA + Reduced acceptor (R03172, EC 1.3.8.1, 1.3.8.7). Catalysed by butyryl-CoA dehydrogenase: acdA; acyl-CoA dehydrogenase: QRY57_23095.
Links (S)-2-Methylbutanoyl-CoA and CoA. (S)-2-Methylbutanoyl-CoA + Enzyme N6-(dihydrolipoyl)lysine <=> CoA + [Dihydrolipoyllysine-residue (2-methylpropanoyl)transferase] S-(2-methylbutanoyl)dihydrolipoyllysine (R03174, EC 2.3.1.168). Catalysed by 2-oxoisovalerate dehydrogenase E2 component (dihydrolipoyl transacylase): QRY57_20600.
5-Phosphoribosylamine <=> 5'-Phosphoribosylglycinamide. ATP + 5-Phosphoribosylamine + Glycine <=> ADP + Orthophosphate + 5'-Phosphoribosylglycinamide (R04144, EC 6.3.4.13). Catalysed by phosphoribosylamine---glycine ligase: purD (QRY57_03355).
5'-Phosphoribosylglycinamide <=> 5'-Phosphoribosyl-N-formylglycinamide. 10-Formyltetrahydrofolate + 5'-Phosphoribosylglycinamide <=> Tetrahydrofolate + 5'-Phosphoribosyl-N-formylglycinamide (R04325, EC 2.1.2.2). Catalysed by phosphoribosylglycinamide formyltransferase 1: purN (QRY57_03345).
5'-Phosphoribosyl-N-formylglycinamide <=> 2-(Formamido)-N1-(5'-phosphoribosyl)acetamidine. ATP + 5'-Phosphoribosyl-N-formylglycinamide + L-Glutamine + H2O <=> ADP + Orthophosphate + 2-(Formamido)-N1-(5'-phosphoribosyl)acetamidine + L-Glutamate (R04463, EC 6.3.5.3). Catalysed by phosphoribosylformylglycinamidine synthase subunit PurS: purS (QRY57_03320); phosphoribosylformylglycinamidine synthase subunit PurQ / glutaminase: purQ; phosphoribosylformylglycinamidine synthase subunit PurL: purL (QRY57_03330).
2-(Formamido)-N1-(5'-phosphoribosyl)acetamidine <=> Aminoimidazole ribotide. ATP + 2-(Formamido)-N1-(5'-phosphoribosyl)acetamidine <=> ADP + Orthophosphate + Aminoimidazole ribotide (R04208, EC 6.3.3.1). Catalysed by phosphoribosylformylglycinamidine cyclo-ligase: purM (QRY57_03340).
Aminoimidazole ribotide <=> 5-Carboxyamino-1-(5-phospho-D-ribosyl)imidazole. ATP + Aminoimidazole ribotide + HCO3- <=> ADP + Orthophosphate + 5-Carboxyamino-1-(5-phospho-D-ribosyl)imidazole (R07404, EC 6.3.4.18). Catalysed by 5-(carboxyamino)imidazole ribonucleotide synthase: purK (QRY57_03305).
5-Carboxyamino-1-(5-phospho-D-ribosyl)imidazole <=> 1-(5-Phospho-D-ribosyl)-5-amino-4-imidazolecarboxylate (R07405, EC 5.4.99.18). Catalysed by 5-(carboxyamino)imidazole ribonucleotide mutase: purE (QRY57_03300).
1-(5-Phospho-D-ribosyl)-5-amino-4-imidazolecarboxylate <=> 1-(5'-Phosphoribosyl)-5-amino-4-(N-succinocarboxamide)-imidazole. ATP + 1-(5-Phospho-D-ribosyl)-5-amino-4-imidazolecarboxylate + L-Aspartate <=> ADP + Orthophosphate + 1-(5'-Phosphoribosyl)-5-amino-4-(N-succinocarboxamide)-imidazole (R04591, EC 6.3.2.6). Catalysed by phosphoribosylaminoimidazole-succinocarboxamide synthase: QRY57_03315.
1-(5'-Phosphoribosyl)-5-amino-4-(N-succinocarboxamide)-imidazole <=> 1-(5'-Phosphoribosyl)-5-amino-4-imidazolecarboxamide. 1-(5'-Phosphoribosyl)-5-amino-4-(N-succinocarboxamide)-imidazole <=> Fumarate + 1-(5'-Phosphoribosyl)-5-amino-4-imidazolecarboxamide (R04559, EC 4.3.2.2). Catalysed by adenylosuccinate lyase: purB (QRY57_03310).
1-(5'-Phosphoribosyl)-5-amino-4-imidazolecarboxamide <=> 1-(5'-Phosphoribosyl)-5-formamido-4-imidazolecarboxamide. 10-Formyltetrahydrofolate + 1-(5'-Phosphoribosyl)-5-amino-4-imidazolecarboxamide <=> Tetrahydrofolate + 1-(5'-Phosphoribosyl)-5-formamido-4-imidazolecarboxamide (R04560, EC 2.1.2.3). Catalysed by phosphoribosylaminoimidazolecarboxamide formyltransferase / IMP cyclohydrolase: purH.
N6-Acetyl-LL-2,6-diaminoheptanedioate <=> N-Acetyl-L-2-amino-6-oxopimelate. N6-Acetyl-LL-2,6-diaminoheptanedioate + 2-Oxoglutarate <=> N-Acetyl-L-2-amino-6-oxopimelate + L-Glutamate (R04467, EC 2.6.1.-). Catalysed by aminotransferase: QRY57_19825.
2-Octaprenyl-6-methoxy-1,4-benzoquinone <=> 2-Octaprenyl-3-methyl-6-methoxy-1,4-benzoquinone. 2-Octaprenyl-6-methoxy-1,4-benzoquinone + S-Adenosyl-L-methionine <=> 2-Octaprenyl-3-methyl-6-methoxy-1,4-benzoquinone + S-Adenosyl-L-homocysteine (R04990). Catalysed by demethylmenaquinone methyltransferase / 2-methoxy-6-polyprenyl-1,4-benzoquinol methylase: QRY57_09340.
meso-2,3-Butanediol <=> (S)-Acetoin. meso-2,3-Butanediol + NAD+ <=> (S)-Acetoin + NADH + H+ (R10504, EC 1.1.1.-). Catalysed by (R,R)-butanediol dehydrogenase / meso-butanediol dehydrogenase / diacetyl reductase: bdhA.
UDP-glucose <=> D-Glucose 1-phosphate. UTP + D-Glucose 1-phosphate <=> Diphosphate + UDP-glucose (R00289, EC 2.7.7.9). Catalysed by UTP--glucose-1-phosphate uridylyltransferase: galU (QRY57_24235), galU (QRY57_25890).
Sucrose <=> D-Fructose. Sucrose + H2O <=> D-Fructose + D-Glucose (R00801, EC 3.2.1.20). Catalysed by alpha-glucosidase: QRY57_03825.
(S)-3-Methyl-2-oxopentanoic acid + Enzyme N6-(lipoyl)lysine <=> [Dihydrolipoyllysine-residue (2-methylpropanoyl)transferase] S-(2-methylbutanoyl)dihydrolipoyllysine + CO2 (R04225, EC 1.2.4.4). Catalysed by 2-oxoisovalerate dehydrogenase E1 component subunit alpha: bfmBAA (QRY57_20610); 2-oxoisovalerate dehydrogenase E1 component subunit beta: bfmBAB (QRY57_20605).
Enzyme N6-(dihydrolipoyl)lysine + NAD+ <=> Enzyme N6-(lipoyl)lysine + NADH + H+ (R07618, EC 1.8.1.4). Catalysed by dihydrolipoyl dehydrogenase: lpdA.
Sinigrin-6-phosphate + H2O <=> Allyl isothiocyanate + Sulfate + D-Glucose 6-phosphate (R13792, EC 3.2.1.86). Catalysed by 6-phospho-beta-glucosidase: QRY57_02640.

Other genes on the map
QRY57_26700: nitric oxide synthase oxygenase [K00491; EC 1.14.14.47]
plsX (QRY57_19035): phosphate acyltransferase PlsX [K03621; EC 2.3.1.274]
asbD (QRY57_11175): petrobactin biosynthesis protein AsbD [K24111]

Modules complete in this genome
Lysine biosynthesis, DAP aminotransferase pathway, aspartate => lysine (M00527)
Valine/isoleucine biosynthesis, pyruvate => valine / 2-oxobutanoate => isoleucine (M00019)
Cysteine biosynthesis, serine => cysteine (M00021)
Shikimate pathway, phosphoenolpyruvate + erythrose-4P => chorismate (M00022)
Tryptophan biosynthesis, chorismate => tryptophan (M00023)
Riboflavin biosynthesis, plants and bacteria, GTP => riboflavin/FMN/FAD (M00125)
C10-C20 isoprenoid biosynthesis, bacteria (M00364)
Histidine biosynthesis, PRPP => histidine (M00026)
Glyoxylate cycle (M00012)
Menaquinone biosynthesis, chorismate (+ polyprenyl-PP) => menaquinol (M00116)
Pantothenate biosynthesis, valine/L-aspartate => pantothenate (M00119)
Threonine biosynthesis, aspartate => homoserine => threonine (M00018)
C5 isoprenoid biosynthesis, non-mevalonate pathway (M00096)
Leucine biosynthesis, 2-oxoisovalerate => 2-oxoisocaproate (M00432)
Siroheme biosynthesis, glutamyl-tRNA => siroheme (M00846)
dTDP-L-Rha biosynthesis, Glc-1P => dTDP-L-Rha (M00793)
Staphyloferrin A biosynthesis, L-ornithine => staphyloferrin A (M00876)
Petrobactin biosynthesis, spermidine => petrobactin (M01060)

Related pathways
Glycolysis / Gluconeogenesis; Citrate cycle (TCA cycle); Pentose phosphate pathway; Ascorbate and aldarate metabolism; Ubiquinone and other terpenoid-quinone biosynthesis; Arginine biosynthesis; Purine metabolism; Alanine, aspartate and glutamate metabolism; Glycine, serine and threonine metabolism; Monobactam biosynthesis; Cysteine and methionine metabolism; Valine, leucine and isoleucine degradation; Valine, leucine and isoleucine biosynthesis; Lysine biosynthesis; Carbapenem biosynthesis; Histidine metabolism; Tryptophan metabolism; Phenylalanine, tyrosine and tryptophan biosynthesis; Novobiocin biosynthesis; Cyanoamino acid metabolism; Starch and sucrose metabolism; Streptomycin biosynthesis; Polyketide sugar unit biosynthesis; Acarbose and validamycin biosynthesis; Glycerophospholipid metabolism; alpha-Linolenic acid metabolism; Glyoxylate and dicarboxylate metabolism; Butanoate metabolism; Riboflavin metabolism; Pantothenate and CoA biosynthesis; Porphyrin metabolism; Terpenoid backbone biosynthesis; Biosynthesis of various other secondary metabolites; Biosynthesis of various antibiotics; Biosynthesis of various plant secondary metabolites; Biosynthesis of siderophore group nonribosomal peptides
